Bacterial chemotaxis - Thermotoga maritima Tma100
KEGG pathway tmq02030
Organism: Thermotoga maritima Tma100 (Prokaryotes > Bacteria > Thermotogota > Thermotoga)
Genes are placed on KEGG's reference pathway by orthology. The organism may not use every step.
Class: Cellular Processes > Cell motility

Interactions and regulation (reference wiring, genes placed by orthology)
  THMB_0717 [cheA] activates THMB_0715 [cheY] and THMB_0414 [cheB] by phosphorylation.
  THMB_0414 [cheB] activates and inhibits THMB_1166 [mcp] group (THMB_1166 [mcp], THMB_1170 [mcp], THMB_1458 [mcp], THMB_0940 [mcp], THMB_0435 [mcp], THMB_0019 [mcp]) by demethylation.
  THMB_1166 [mcp] group activates the complex of THMB_0716 [cheW]/THMB_0734 [cheW] + THMB_0717 [cheA].
  THMB_0715 [cheY] acts indirectly on the complex of THMB_0695 [fliN] + THMB_0694 [fliM] + THMB_0227 [fliG].
  THMB_0715 [cheY] dissociates from THMB_0926 [cheC].
  THMB_0926 [cheC] binds THMB_0925 [cheD].
  THMB_0925 [cheD] activates THMB_1166 [mcp] group.
  The complex of THMB_0695 [fliN] + THMB_0694 [fliM] + THMB_0227 [fliG] acts indirectly on the complex of THMB_0691 [motA] + THMB_0692 [motB].
  THMB_0473 [cheR] activates and inhibits THMB_1166 [mcp] group by methylation.
  THMB_1659 [cheX] inhibits THMB_0715 [cheY] by dephosphorylation.
  THMB_0695 [fliN] inhibits THMB_0715 [cheY] by dephosphorylation.
  Maltose activates THMB_1230 [malE]/THMB_1882 [malE].
  D-Ribose activates THMB_0981 [rbsB]/THMB_1893 [rbsB]/THMB_0110 [rbsB].

Genes
  THMB_1166: chemotaxis protein [K03406]
  THMB_1170: chemotaxis protein [K03406]
  THMB_1458: chemotaxis protein [K03406]
  THMB_0940: chemotaxis protein [K03406]
  THMB_0435: chemotaxis protein [K03406]
  THMB_0019: chemotaxis protein [K03406]
  THMB_1230: sugar ABC transporter substrate-binding protein [K10108]
  THMB_1882: sugar ABC transporter substrate-binding protein [K10108]
  THMB_0981: ribose ABC transporter substrate-binding protein [K10439]
  THMB_1893: LacI family transcriptional regulator [K10439]
  THMB_0110: sugar ABC transporter substrate-binding protein [K10439]
  THMB_0717: chemotaxis protein CheA [K03407; EC 2.7.13.3]
  THMB_0716: chemotaxis protein CheW [K03408]
  THMB_0734: chemotaxis protein CheW [K03408]
  THMB_0715: chemotaxis protein CheY [K03413]
  THMB_0926: chemotaxis protein CheY [K03410]
  THMB_1659: chemotaxis protein CheY [K03409]
  THMB_0414: chemotaxis protein CheY [K03412; EC 3.1.1.61, 3.5.1.44]
  THMB_0925: chemotaxis protein CheD [K03411; EC 3.5.1.44]
  THMB_0473: chemotaxis protein CheR [K00575; EC 2.1.1.80]
  THMB_0227: flagellar motor switch protein FliG [K02410]
  THMB_0694: flagellar motor switch protein FliM [K02416]
  THMB_0695: chemotaxis protein CheC [K02417]
  THMB_0691: flagellar motor protein MotP [K02556]
  THMB_0692: flagellar motor protein MotB [K02557]
